1338035.3 (emmamglass/Bacterial_Pathogens_GENRE_Database): Pyruvate metabolism
Organism: Campylobacter jejuni 32488
10 reactions and 10 genes.
The model file names no subsystems; reactions are grouped by the subsystem or pathway that their identifiers have in BiGG, VMH, KEGG or MetaCyc, so a group may be only a fragment of its pathway.
Identifiers like laca:LAC1533_1324 are KEGG genes, often of other species, which seem to stand in for this genome's matching genes.

1. Acylphosphatase, EC 3.6.1.7
   Acetylphosphate + H2O -> Phosphate + Acetate + H+  (cytosol)
   Genes: laca:LAC1533_1324

2. ATP:acetate adenylyltransferase, EC 6.2.1.1
   ATP + Acetate -> Acetyl adenylate + PPi  (cytosol)
   Genes: cje:Cj1537c

3. Acetyl Adenylate:Coa Acetyltransferase, EC 6.2.1.1
   CoA + Acetyl adenylate <-> AMP + Acetyl-CoA + H+  (cytosol)
   Genes: cje:Cj1537c

4. Glyoxalase Ii, EC 3.1.2.6
   (R)-S-Lactoylglutathione + H2O <-> D-Lactate + GSH + H+  (cytosol)
   Genes: cjb:BN148_0809c or crs:FQB35_10115 or mzi:HWN40_06385

5. Aldehyde Dehydrogenase, EC 1.2.1.22, 1.2.1.23, 1.2.1.3
   2-Oxopropanal + H2O + NAD <-> NADH + Pyruvate + 2 H+  (cytosol)
   Genes: cjz:M635_06805

6. NTP:pyruvate O2-phosphotransferase, EC 2.7.1.40
   NTP + Pyruvate <-> NDP + Phosphoenolpyruvate + H+  (cytosol)
   Genes: cjz:M635_06270

7. Malate Dehydrogenase (Oxaloacetate Decarboxylating) (Nadp+), EC 1.1.1.40
   NADP + L-Malate <-> NADPH + CO2 + Pyruvate  (cytosol)
   Genes: cjs:CJS3_1384

8. ATP:pyruvate, water phosphotransferase, EC 2.7.9.2
   H2O + ATP + Pyruvate -> Phosphate + AMP + Phosphoenolpyruvate + 3 H+  (cytosol)
   Genes: suo:SSU12_0855

9. (S)-lactaldehyde:NAD+ oxidoreductase, EC 1.2.1.-, 1.2.1.21, 1.2.1.22
   L-Lactaldehyde + H2O + NAD <-> L-Lactate + NADH + 2 H+  (cytosol)
   Genes: cjz:M635_06805

10. (S)-Malate:(acceptor) oxidoreductase, EC 1.1.5.4
   FAD + L-Malate <-> Oxaloacetate + FADH2  (cytosol)
   Genes: cjz:M635_06275

Genes: laca:LAC1533_1324, cjz:M635_06270, cjb:BN148_0809c, crs:FQB35_10115, mzi:HWN40_06385, cjz:M635_06805, cje:Cj1537c, cjz:M635_06275, cjs:CJS3_1384, suo:SSU12_0855